Biosynthesis of nucleotide sugars - Mycolicibacterium senegalense
KEGG pathway msen01250
Organism: Mycolicibacterium senegalense (Prokaryotes > Bacteria > Actinomycetota > Mycolicibacterium)
Projected from a reference pathway through KEGG orthologs, so not all of it need apply to this organism.
Class: Pathway map

## UDP-MurNAc biosynthesis, Fru-6P => UDP-MurNAc (module M00995, complete in this genome)
(1) D-Fructose 6-phosphate => D-Glucosamine 6-phosphate. L-Glutamine + D-Fructose 6-phosphate <=> L-Glutamate + D-Glucosamine 6-phosphate (R00768, EC 2.6.1.16). Catalysed by glutamine---fructose-6-phosphate transaminase (isomerizing): glmS (K3U95_07015).
(2) D-Glucosamine 6-phosphate => alpha-D-Glucosamine 1-phosphate. alpha-D-Glucosamine 1-phosphate <=> D-Glucosamine 6-phosphate (R02060, EC 5.4.2.10). Catalysed by phosphoglucosamine mutase: glmM (K3U95_06890).
(3) alpha-D-Glucosamine 1-phosphate => N-Acetyl-alpha-D-glucosamine 1-phosphate. Acetyl-CoA + alpha-D-Glucosamine 1-phosphate <=> CoA + N-Acetyl-alpha-D-glucosamine 1-phosphate (R05332, EC 2.3.1.157). Catalysed by bifunctional UDP-N-acetylglucosamine pyrophosphorylase / glucosamine-1-phosphate N-acetyltransferase: glmU (K3U95_22600).
(4) N-Acetyl-alpha-D-glucosamine 1-phosphate => UDP-N-acetyl-alpha-D-glucosamine. UTP + N-Acetyl-alpha-D-glucosamine 1-phosphate <=> Diphosphate + UDP-N-acetyl-alpha-D-glucosamine (R00416, EC 2.7.7.23). Catalysed by bifunctional UDP-N-acetylglucosamine pyrophosphorylase / glucosamine-1-phosphate N-acetyltransferase: glmU.
(5) UDP-N-acetyl-alpha-D-glucosamine => UDP-N-acetyl-3-(1-carboxyvinyl)-D-glucosamine. Phosphoenolpyruvate + UDP-N-acetyl-alpha-D-glucosamine <=> UDP-N-acetyl-3-(1-carboxyvinyl)-D-glucosamine + Orthophosphate (R00660, EC 2.5.1.7). Catalysed by UDP-N-acetylglucosamine 1-carboxyvinyltransferase: murA (K3U95_08630).
(6) UDP-N-acetyl-3-(1-carboxyvinyl)-D-glucosamine => UDP-N-acetylmuramate. UDP-N-acetylmuramate + NAD+ <=> UDP-N-acetyl-3-(1-carboxyvinyl)-D-glucosamine + NADH + H+ (R03191, EC 1.3.1.98). Catalysed by UDP-N-acetylmuramate dehydrogenase: K3U95_04600. Alternatively: UDP-N-acetylmuramate + NADP+ <=> UDP-N-acetyl-3-(1-carboxyvinyl)-D-glucosamine + NADPH + H+ (R03192, EC 1.3.1.98). Catalysed by UDP-N-acetylmuramate dehydrogenase: K3U95_04600.

## dTDP-L-Rha biosynthesis, Glc-1P => dTDP-L-Rha (module M00793, complete in this genome)
(1) D-Glucose 1-phosphate => dTDP-glucose. dTTP + D-Glucose 1-phosphate <=> Diphosphate + dTDP-glucose (R02328, EC 2.7.7.24). Catalysed by glucose-1-phosphate thymidylyltransferase: rfbA (K3U95_00200).
(2) dTDP-glucose => dTDP-4-oxo-6-deoxy-D-glucose. dTDP-glucose <=> dTDP-4-oxo-6-deoxy-D-glucose + H2O (R06513, EC 4.2.1.46). Catalysed by dTDP-glucose 4,6-dehydratase: rfbB (K3U95_06665), K3U95_20735.
(3) dTDP-4-oxo-6-deoxy-D-glucose <=> dTDP-4-dehydro-beta-L-rhamnose (R06514, EC 5.1.3.13). Catalysed by dTDP-4-dehydrorhamnose 3,5-epimerase: K3U95_04665, K3U95_06660.
(4) dTDP-4-dehydro-beta-L-rhamnose => dTDP-L-rhamnose. dTDP-L-rhamnose + NADP+ <=> dTDP-4-dehydro-beta-L-rhamnose + NADPH + H+ (R02777, EC 1.1.1.133). Catalysed by dTDP-4-dehydrorhamnose reductase: rfbD (K3U95_20470).

## GDP-Man biosynthesis, Fru-6P => GDP-Man (module M01000, complete in this genome)
(1) D-Fructose 6-phosphate <=> D-Mannose 6-phosphate. D-Mannose 6-phosphate <=> D-Fructose 6-phosphate (R00772, EC 5.3.1.8). Catalysed by mannose-6-phosphate isomerase: manA (K3U95_20410).
(2) D-Mannose 6-phosphate <=> D-Mannose 1-phosphate (R01818, EC 5.4.2.8). Catalysed by phosphomannomutase: K3U95_08005, K3U95_20420.
(3) D-Mannose 1-phosphate => GDP-mannose. GTP + D-Mannose 1-phosphate <=> Diphosphate + GDP-mannose (R00885, EC 2.7.7.13). Catalysed by mannose-1-phosphate guanylyltransferase: K3U95_20460.

## UDP-Galf biosynthesis, UDP-Glc => UDP-Galf (module M01004, complete in this genome)
(1) UDP-glucose <=> UDP-alpha-D-galactose (R00291, EC 5.1.3.2). Catalysed by UDP-glucose 4-epimerase: K3U95_04795, K3U95_26225.
(2) UDP-alpha-D-galactose <=> UDP-alpha-D-galactofuranose (R00505, EC 5.4.99.9). Catalysed by UDP-galactopyranose mutase: glf (K3U95_27575).

## ADP-LDmanHep biosynthesis, sedoheptulose-7P => ADP-LDmanHep (module M00064, partly present)
(1) Sedoheptulose 7-phosphate <=> D-glycero-beta-D-manno-Heptose 7-phosphate (R05645, EC 5.3.1.28). Catalysed by D-sedoheptulose 7-phosphate isomerase: K3U95_20715.
(2) D-glycero-beta-D-manno-Heptose 7-phosphate => D-glycero-beta-D-manno-Heptose 1,7-bisphosphate. ATP + D-glycero-beta-D-manno-Heptose 7-phosphate <=> ADP + D-glycero-beta-D-manno-Heptose 1,7-bisphosphate (R05646, EC 2.7.1.167). Catalysed by D-beta-D-heptose 7-phosphate kinase / D-beta-D-heptose 1-phosphate adenosyltransferase: K3U95_20710.
(3) D-glycero-beta-D-manno-Heptose 1,7-bisphosphate => D-glycero-beta-D-manno-Heptose 1-phosphate. Reaction R05647. No gene is listed for this step.
(4) D-glycero-beta-D-manno-Heptose 1-phosphate => ADP-D-glycero-beta-D-manno-heptose. ATP + D-glycero-beta-D-manno-Heptose 1-phosphate <=> Diphosphate + ADP-D-glycero-beta-D-manno-heptose (R05644, EC 2.7.7.70). Catalysed by D-beta-D-heptose 7-phosphate kinase / D-beta-D-heptose 1-phosphate adenosyltransferase: K3U95_20710.
(5) ADP-D-glycero-beta-D-manno-heptose => ADP-L-glycero-beta-D-manno-heptose. Reaction R05176. No gene is listed for this step.

## UDP-Glc biosynthesis, Glc => UDP-Glc (module M00549, partly present)
(1) alpha-D-Glucose => alpha-D-Glucose 6-phosphate. ATP + alpha-D-Glucose <=> ADP + alpha-D-Glucose 6-phosphate (R01786, EC 2.7.1.2). Catalysed by glucokinase: K3U95_06025. Alternatively: Polyphosphate + alpha-D-Glucose <=> Polyphosphate + alpha-D-Glucose 6-phosphate (R02189, EC 2.7.1.63). Catalysed by polyphosphate glucokinase: K3U95_16825.
(2) alpha-D-Glucose 6-phosphate => D-Glucose 1-phosphate. Reaction R00959. No gene is listed for this step.
(3) D-Glucose 1-phosphate => UDP-glucose. UTP + D-Glucose 1-phosphate <=> Diphosphate + UDP-glucose (R00289, EC 2.7.7.9). Catalysed by UTP--glucose-1-phosphate uridylyltransferase: K3U95_22850, K3U95_26830.

## Further reactions
D-Glucose 1-phosphate => CDP-glucose. CTP + D-Glucose 1-phosphate <=> Diphosphate + CDP-glucose (R00956, EC 2.7.7.33). Catalysed by glucose-1-phosphate cytidylyltransferase: K3U95_04650.
Sedoheptulose 7-phosphate <=> D-glycero-alpha-D-manno-Heptose 7-phosphate (R09769, EC 5.3.1.28). Catalysed by D-sedoheptulose 7-phosphate isomerase: K3U95_20715.
UDP-glucose => UDP-glucuronate. UDP-glucose + H2O + 2 NAD+ <=> UDP-glucuronate + 2 NADH + 2 H+ (R00286, EC 1.1.1.22). Catalysed by UDPglucose 6-dehydrogenase: K3U95_03280, K3U95_20695.
alpha-D-Galactose => alpha-D-Galactose 1-phosphate. ATP + alpha-D-Galactose <=> ADP + alpha-D-Galactose 1-phosphate (R01092, EC 2.7.1.6). Catalysed by galactokinase: K3U95_05485.
D-Glucose 1-phosphate => ADP-glucose. ATP + D-Glucose 1-phosphate <=> Diphosphate + ADP-glucose (R00948, EC 2.7.7.27). Catalysed by glucose-1-phosphate adenylyltransferase: glgC (K3U95_21180).
alpha-D-Glucose 6-phosphate <=> D-Fructose 6-phosphate (R13199, EC 5.3.1.9). Catalysed by glucose-6-phosphate isomerase: pgi (K3U95_23205).
UDP-L-arabinose <=> UDP-L-arabinofuranose (R09009, EC 5.4.99.9). Catalysed by UDP-galactopyranose mutase: glf.
D-Fructose => D-Fructose 6-phosphate. ATP + D-Fructose <=> ADP + D-Fructose 6-phosphate (R00760, EC 2.7.1.4). Catalysed by fructokinase: K3U95_23355.

## Modules complete in this genome
dTDP-L-Rha biosynthesis, Glc-1P => dTDP-L-Rha (M00793)
UDP-GlcNAc biosynthesis, prokaryotes, Fru-6P => UDP-GlcNAc (M00909)
UDP-MurNAc biosynthesis, Fru-6P => UDP-MurNAc (M00995)
UDP-Galf biosynthesis, UDP-Glc => UDP-Galf (M01004)
GDP-Man biosynthesis, Fru-6P => GDP-Man (M01000)
